Pathway: Mycolic acid biosynthesis - Rhizobium sp. Y9
KEGG pathway rhiy00074
Organism: Rhizobium sp. Y9 (Prokaryotes > Bacteria > Alphaproteobacteria > Rhizobium)
Derived from the reference map by orthology, which does not show that the pathway is active here.
Only part of this genome's gene assignments is listed here.
Class: Metabolism > Lipid metabolism

Reactions
Acetyl-CoA => Malonyl-CoA. ATP + Acetyl-CoA + HCO3- <=> ADP + Orthophosphate + Malonyl-CoA (R00742, EC 6.4.1.2). Catalysed by acetyl-CoA/propionyl-CoA/long-chain acyl-CoA carboxylase, biotin carboxylase, biotin carboxyl carrier protein: BLX90_18035.
Malonyl-CoA + Acyl-carrier protein => Malonyl-[acyl-carrier protein]. Malonyl-CoA + Acyl-carrier protein <=> CoA + Malonyl-[acyl-carrier protein] (R01626, EC 2.3.1.39). Catalysed by [acyl-carrier-protein] S-malonyltransferase: BLX90_03735.
Very-long-chain acyl-CoA => Very-long-chain alpha-carboxyacyl-CoA. ATP + Very-long-chain acyl-CoA + HCO3- <=> ADP + Orthophosphate + Very-long-chain alpha-carboxyacyl-CoA (R13256, EC 6.4.1.-). Catalysed by acetyl-CoA/propionyl-CoA/long-chain acyl-CoA carboxylase, biotin carboxylase, biotin carboxyl carrier protein: BLX90_18035.
Apo-[acyl-carrier protein] => Acyl-carrier protein. CoA + Apo-[acyl-carrier protein] <=> Adenosine 3',5'-bisphosphate + Acyl-carrier protein (R01625, EC 2.7.8.7). Catalysed by holo-[acyl-carrier protein] synthase: BLX90_03440; enterobactin synthetase component D / holo-[acyl-carrier protein] synthase: BLX90_14985.
